EMBL GEMs Ruminococcus faecis JCM 15917: Cell Envelope Biosynthesis
Organism: Ruminococcus faecis JCM 15917
75 reactions and 14 genes.
The model file names no subsystems; reactions are grouped by the subsystem or pathway that their identifiers have in BiGG, VMH, KEGG or MetaCyc, so a group may be only a fragment of its pathway.

1. 3-oxoacyl-[acyl-carrier-protein] reductase (n-C4:0), EC 1.1.1.100
   Acetoacetyl-ACP + H+ + NADPH <-> (3R)-3-Hydroxyacyl-[acyl-carrier protein] + NADP+  (cytosol)
   Genes: ACZ47Z_RS10640 or fabG

2. 3-hydroxyacyl-[acyl-carrier-protein] dehydratase (n-C4:0), EC 4.2.1.58
   (3R)-3-Hydroxyacyl-[acyl-carrier protein] -> But-2-enoyl-[acyl-carrier protein] + H2O  (cytosol)
   Genes: fabZ

3. Enoyl-[acyl-carrier-protein] reductase (NADH) (n-C4:0), EC 2.3.1.-
   But-2-enoyl-[acyl-carrier protein] + H+ + NADH -> Butyryl-ACP (n-C4:0ACP) + NAD+  (cytosol)

4. 3-oxoacyl-[acyl-carrier-protein] synthase (n-C6:0), EC 2.3.1.86
   Butyryl-ACP (n-C4:0ACP) + H+ + Malonyl-[acyl-carrier protein] -> 3-Oxohexanoyl-[acyl-carrier protein] + Acyl carrier protein + CO2  (cytosol)

5. 3-oxoacyl-[acyl-carrier-protein] reductase (n-C6:0), EC 2.3.1.86
   3-Oxohexanoyl-[acyl-carrier protein] + H+ + NADPH <-> (R)-3-Hydroxyhexanoyl-[acyl-carrier protein] + NADP+  (cytosol)
   Genes: ACZ47Z_RS10640 or fabG

6. 3-hydroxyacyl-[acyl-carrier-protein] dehydratase (n-C6:0), EC 4.2.1.59
   (R)-3-Hydroxyhexanoyl-[acyl-carrier protein] -> H2O + Trans-Hex-2-enoyl-[acyl-carrier protein]  (cytosol)
   Genes: fabZ

7. Enoyl-[acyl-carrier-protein] reductase (NADPH) (n-C6:0), EC 2.3.1.86
   H+ + NADPH + Trans-Hex-2-enoyl-[acyl-carrier protein] -> Hexanoyl-ACP (n-C6:0ACP) + NADP+  (cytosol)

8. 3-oxoacyl-[acyl-carrier-protein] synthase (n-C8:0), EC 2.3.1.86
   H+ + Hexanoyl-ACP (n-C6:0ACP) + Malonyl-[acyl-carrier protein] -> 3-Oxooctanoyl-[acyl-carrier protein] + Acyl carrier protein + CO2  (cytosol)

9. 3-oxoacyl-[acyl-carrier-protein] reductase (n-C8:0), EC 2.3.1.86
   3-Oxooctanoyl-[acyl-carrier protein] + H+ + NADPH <-> (R)-3-Hydroxyoctanoyl-[acyl-carrier protein] + NADP+  (cytosol)
   Genes: ACZ47Z_RS10640 or fabG

10. 3-hydroxyacyl-[acyl-carrier-protein] dehydratase (n-C8:0), EC 4.2.1.59
   (R)-3-Hydroxyoctanoyl-[acyl-carrier protein] -> H2O + Trans-Oct-2-enoyl-[acyl-carrier protein]  (cytosol)
   Genes: fabZ

11. Enoyl-[acyl-carrier-protein] reductase (NADPH) (n-C8:0), EC 2.3.1.86
   H+ + NADPH + Trans-Oct-2-enoyl-[acyl-carrier protein] -> NADP+ + Octanoyl-ACP (n-C8:0ACP)  (cytosol)

12. 3-oxoacyl-[acyl-carrier-protein] synthase (n-C10:0), EC 2.3.1.86
   H+ + Malonyl-[acyl-carrier protein] + Octanoyl-ACP (n-C8:0ACP) -> 3-Oxodecanoyl-[acyl-carrier protein] + Acyl carrier protein + CO2  (cytosol)

13. 3-oxoacyl-[acyl-carrier-protein] reductase (n-C10:0), EC 2.3.1.86
   3-Oxodecanoyl-[acyl-carrier protein] + H+ + NADPH <-> (R)-3-Hydroxydecanoyl-[acyl-carrier protein] + NADP+  (cytosol)
   Genes: ACZ47Z_RS10640 or fabG

14. 3-hydroxyacyl-[acyl-carrier-protein] dehydratase (n-C10:0), EC 4.2.1.59
   (R)-3-Hydroxydecanoyl-[acyl-carrier protein] -> H2O + Trans-Dec-2-enoyl-[acyl-carrier protein]  (cytosol)
   Genes: fabZ

15. Trans-2-decenoyl-ACP isomerase
   Trans-Dec-2-enoyl-[acyl-carrier protein] <-> Cis-dec-3-enoyl-[acyl-carrier protein] (n-C10:1)  (cytosol)

16. 3-oxoacyl-[acyl-carrier-protein] synthase (n-C12:1), EC 2.3.1.41
   Cis-dec-3-enoyl-[acyl-carrier protein] (n-C10:1) + H+ + Malonyl-[acyl-carrier protein] -> 3-oxo-cis-dodec-5-enoyl-[acyl-carrier protein] + Acyl carrier protein + CO2  (cytosol)

17. 3-oxoacyl-[acyl-carrier-protein] reductase (n-C12:1), EC 1.1.1.100
   3-oxo-cis-dodec-5-enoyl-[acyl-carrier protein] + H+ + NADPH -> (R)-3-hydroxy-cis-dodec-5-enoyl-[acyl-carrier protein] + NADP+  (cytosol)
   Genes: ACZ47Z_RS10640 or fabG

18. 3-hydroxyacyl-[acyl-carrier-protein] dehydratase (n-C12:1), EC 4.2.1.61
   (R)-3-hydroxy-cis-dodec-5-enoyl-[acyl-carrier protein] -> H2O + Trans-3-cis-5-dodecenoyl-[acyl-carrier protein]  (cytosol)
   Genes: fabZ

19. Enoyl-[acyl-carrier-protein] reductase (NADPH) (n-C12:1), EC 1.3.1.10
   H+ + NADPH + Trans-3-cis-5-dodecenoyl-[acyl-carrier protein] -> Cis-dodec-5-enoyl-[acyl-carrier protein] (n-C12:1) + NADP+  (cytosol)

20. 3-oxoacyl-[acyl-carrier-protein] synthase (n-C14:1), EC 2.3.1.41
   Cis-dodec-5-enoyl-[acyl-carrier protein] (n-C12:1) + H+ + Malonyl-[acyl-carrier protein] -> 3-oxo-cis-myristol-7-eoyl-[acyl-carrier protein] + Acyl carrier protein + CO2  (cytosol)

21. 3-oxoacyl-[acyl-carrier-protein] reductase (n-C14:1), EC 1.1.1.100
   3-oxo-cis-myristol-7-eoyl-[acyl-carrier protein] + H+ + NADPH -> (R)-3-hydroxy-cis-myristol-7-eoyl-[acyl-carrier protein] + NADP+  (cytosol)
   Genes: ACZ47Z_RS10640 or fabG

22. 3-hydroxyacyl-[acyl-carrier-protein] dehydratase (n-C14:1), EC 4.2.1.61
   (R)-3-hydroxy-cis-myristol-7-eoyl-[acyl-carrier protein] -> H2O + Trans-3-cis-7-myristoleoyl-[acyl-carrier protein]  (cytosol)
   Genes: fabZ

23. Enoyl-[acyl-carrier-protein] reductase (NADH) (n-C14:1), EC 1.3.1.9
   H+ + NADH + Trans-3-cis-7-myristoleoyl-[acyl-carrier protein] -> NAD+ + Cis-tetradec-7-enoyl-[acyl-carrier protein] (n-C14:1)  (cytosol)

24. 3-oxoacyl-[acyl-carrier-protein] synthase (n-C16:1), EC 2.3.1.41
   H+ + Malonyl-[acyl-carrier protein] + Cis-tetradec-7-enoyl-[acyl-carrier protein] (n-C14:1) -> 3-oxo-cis-palm-9-eoyl-[acyl-carrier protein] + Acyl carrier protein + CO2  (cytosol)

25. 3-oxoacyl-[acyl-carrier-protein] reductase (n-C16:1), EC 1.1.1.100
   3-oxo-cis-palm-9-eoyl-[acyl-carrier protein] + H+ + NADPH -> (R)-3-hydroxy-cis-palm-9-eoyl-[acyl-carrier protein] + NADP+  (cytosol)
   Genes: ACZ47Z_RS10640 or fabG

26. 3-hydroxyacyl-[acyl-carrier-protein] dehydratase (n-C16:1), EC 4.2.1.61
   (R)-3-hydroxy-cis-palm-9-eoyl-[acyl-carrier protein] -> H2O + Trans-3-cis-9-palmitoleoyl-[acyl-carrier protein]  (cytosol)
   Genes: fabZ

27. Enoyl-[acyl-carrier-protein] reductase (NADPH) (n-C16:1), EC 1.3.1.10
   H+ + NADPH + Trans-3-cis-9-palmitoleoyl-[acyl-carrier protein] -> Cis-hexadec-9-enoyl-[acyl-carrier protein] (n-C16:1) + NADP+  (cytosol)

28. 3-oxoacyl-[acyl-carrier-protein] synthase (n-C18:1), EC 2.3.1.179
   H+ + Cis-hexadec-9-enoyl-[acyl-carrier protein] (n-C16:1) + Malonyl-[acyl-carrier protein] -> 3-oxo-cis-vacc-11-enoyl-[acyl-carrier protein] + Acyl carrier protein + CO2  (cytosol)

29. 3-oxoacyl-[acyl-carrier-protein] reductase (n-C18:1), EC 1.1.1.100
   3-oxo-cis-vacc-11-enoyl-[acyl-carrier protein] + H+ + NADPH -> (R)-3-hydroxy-cis-vacc-11-enoyl-[acyl-carrier protein] + NADP+  (cytosol)
   Genes: ACZ47Z_RS10640 or fabG

30. 3-hydroxyacyl-[acyl-carrier-protein] dehydratase (n-C18:1), EC 4.2.1.61
   (R)-3-hydroxy-cis-vacc-11-enoyl-[acyl-carrier protein] -> H2O + Trans-3-cis-11-vacceoyl-[acyl-carrier protein]  (cytosol)
   Genes: fabZ

31. Enoyl-[acyl-carrier-protein] reductase (NADPH) (n-C18:1), EC 1.3.1.10
   H+ + NADPH + Trans-3-cis-11-vacceoyl-[acyl-carrier protein] -> NADP+ + Cis-octadec-11-enoyl-[acyl-carrier protein] (n-C18:1)  (cytosol)

32. Acyl-[acyl-carrier-protein] synthetase (n-C14:0), EC 6.2.1.20
   Acyl carrier protein + ATP + Tetradecanoate (n-C14:0) -> AMP + Myristoyl-ACP (n-C14:0ACP) + Diphosphate  (cytosol)

33. 3-oxoacyl-[acyl-carrier-protein] synthase (n-C16:0), EC 2.3.1.86
   H+ + Malonyl-[acyl-carrier protein] + Myristoyl-ACP (n-C14:0ACP) -> 3-Oxohexadecanoyl-[acyl-carrier protein] + Acyl carrier protein + CO2  (cytosol)

34. 3-oxoacyl-[acyl-carrier-protein] reductase (n-C16:0), EC 2.3.1.86
   3-Oxohexadecanoyl-[acyl-carrier protein] + H+ + NADPH <-> R-3-hydroxypalmitoyl-[acyl-carrier protein] + NADP+  (cytosol)
   Genes: ACZ47Z_RS10640 or fabG

35. 3-hydroxyacyl-[acyl-carrier-protein] dehydratase (n-C16:0), EC 4.2.1.59
   R-3-hydroxypalmitoyl-[acyl-carrier protein] -> H2O + Trans-Hexadec-2-enoyl-[acyl-carrier protein]  (cytosol)
   Genes: fabZ

36. Enoyl-[acyl-carrier-protein] reductase (NADPH) (n-C16:0), EC 1.3.1.10
   H+ + NADPH + Trans-Hexadec-2-enoyl-[acyl-carrier protein] -> NADP+ + Palmitoyl-ACP (n-C16:0ACP)  (cytosol)

37. 3-oxoacyl-[acyl-carrier-protein] synthase (n-C18:0), EC 2.3.1.41
   H+ + Malonyl-[acyl-carrier protein] + Palmitoyl-ACP (n-C16:0ACP) -> 3-Oxooctadecanoyl-[acyl-carrier protein] + Acyl carrier protein + CO2  (cytosol)

38. 3-oxoacyl-[acyl-carrier-protein] reductase (n-C18:0), EC 1.1.1.100
   3-Oxooctadecanoyl-[acyl-carrier protein] + H+ + NADPH <-> (R)-3-Hydroxyoctadecanoyl-[acyl-carrier protein] + NADP+  (cytosol)
   Genes: ACZ47Z_RS10640 or fabG

39. 3-hydroxyacyl-[acyl-carrier-protein] dehydratase (n-C18:0), EC 4.2.1.61
   (R)-3-Hydroxyoctadecanoyl-[acyl-carrier protein] -> H2O + Trans-octadec-2-enoyl-[acyl-carrier protein]  (cytosol)
   Genes: fabZ

40. Enoyl-[acyl-carrier-protein] reductase (NADH) (n-C18:0), EC 1.3.1.9
   H+ + NADH + Trans-octadec-2-enoyl-[acyl-carrier protein] -> NAD+ + Octadecanoyl-ACP (n-C18:0ACP)  (cytosol)

41. Acyl-[acyl-carrier-protein] synthetase  (n-C16:0), EC 6.2.1.20
   Acyl carrier protein + ATP + Hexadecanoate (n-C16:0) -> AMP + Palmitoyl-ACP (n-C16:0ACP) + Diphosphate  (cytosol)

42. Acyl-[acyl-carrier-protein] synthetase  (n-C16:1)
   Acyl carrier protein + ATP + Hexadecenoate (n-C16:1) -> AMP + Cis-hexadec-9-enoyl-[acyl-carrier protein] (n-C16:1) + Diphosphate  (cytosol)

43. Acyl-[acyl-carrier-protein] synthetase  (n-C18:1)
   Acyl carrier protein + ATP + Octadecenoate (n-C18:1) -> AMP + Cis-octadec-11-enoyl-[acyl-carrier protein] (n-C18:1) + Diphosphate  (cytosol)

44. Acyl-[acyl-carrier-protein] synthetase  (n-C18:0), EC 6.2.1.20
   Acyl carrier protein + ATP + Octadecanoate (n-C18:0) -> AMP + Octadecanoyl-ACP (n-C18:0ACP) + Diphosphate  (cytosol)

45. Acyl-[acyl-carrier-protein] synthetase  (n-C12:0), EC 6.2.1.
   Acyl carrier protein + ATP + Dodecanoate (n-C12:0) -> AMP + Dodecanoyl-ACP (n-C12:0ACP) + Diphosphate  (cytosol)

46. 3-oxoacyl-[acyl-carrier-protein] synthase (n-C14:0), EC 2.3.1.86
   Dodecanoyl-ACP (n-C12:0ACP) + H+ + Malonyl-[acyl-carrier protein] -> 3-Oxotetradecanoyl-[acyl-carrier protein] + Acyl carrier protein + CO2  (cytosol)

47. 3-oxoacyl-[acyl-carrier-protein] reductase (n-C14:0), EC 2.3.1.86
   3-Oxotetradecanoyl-[acyl-carrier protein] + H+ + NADPH <-> (R)-3-Hydroxytetradecanoyl-[acyl-carrier protein] + NADP+  (cytosol)
   Genes: ACZ47Z_RS10640 or fabG

48. 3-hydroxyacyl-[acyl-carrier-protein] dehydratase (n-C14:0), EC 4.2.1.59
   (R)-3-Hydroxytetradecanoyl-[acyl-carrier protein] -> H2O + Trans-Tetradec-2-enoyl-[acyl-carrier protein]  (cytosol)
   Genes: fabZ

49. Enoyl-[acyl-carrier-protein] reductase (NADPH) (n-C14:0), EC 2.3.1.86
   H+ + NADPH + Trans-Tetradec-2-enoyl-[acyl-carrier protein] -> Myristoyl-ACP (n-C14:0ACP) + NADP+  (cytosol)

50. 3-oxoacyl-[acyl-carrier-protein] synthase (n-C12:0), EC 2.3.1.86
   Decanoyl-ACP (n-C10:0ACP) + H+ + Malonyl-[acyl-carrier protein] -> 3-Oxododecanoyl-[acyl-carrier protein] + Acyl carrier protein + CO2  (cytosol)

51. 3-oxoacyl-[acyl-carrier-protein] reductase (n-C12:0), EC 2.3.1.86
   3-Oxododecanoyl-[acyl-carrier protein] + H+ + NADPH <-> (R)-3-Hydroxydodecanoyl-[acyl-carrier protein] + NADP+  (cytosol)
   Genes: ACZ47Z_RS10640 or fabG

52. 3-hydroxyacyl-[acyl-carrier-protein] dehydratase (n-C12:0), EC 4.2.1.59
   (R)-3-Hydroxydodecanoyl-[acyl-carrier protein] -> H2O + Trans-Dodec-2-enoyl-[acyl-carrier protein]  (cytosol)
   Genes: fabZ

53. Enoyl-[acyl-carrier-protein] reductase (NADH) (n-C12:0), EC 2.3.1.-
   H+ + NADH + Trans-Dodec-2-enoyl-[acyl-carrier protein] -> Dodecanoyl-ACP (n-C12:0ACP) + NAD+  (cytosol)

54. D-alanine-D-alanine ligase (reversible), EC 6.3.2.4
   2 D-Alanine + ATP <-> ADP + D-Alanyl-D-alanine + H+ + Phosphate  (cytosol)

55. UDP-N-acetylmuramoyl-L-alanyl-D-glutamyl-meso-2,6-diaminopimeloyl-D-alanyl-D-alanine synthetase, EC 6.3.2.10
   D-Alanyl-D-alanine + ATP + UDP-N-acetylmuramoyl-L-alanyl-D-gamma-glutamyl-meso-2,6-diaminopimelate -> ADP + H+ + Phosphate + UDP-N-acetylmuramoyl-L-alanyl-D-glutamyl-meso-2,6-diaminopimeloyl-D-alanyl-D-alanine  (cytosol)

56. Phospho-N-acetylmuramoyl-pentapeptide-transferase (meso-2,6-diaminopimelate), EC 2.7.8.13
   Undecaprenyl phosphate + UDP-N-acetylmuramoyl-L-alanyl-D-glutamyl-meso-2,6-diaminopimeloyl-D-alanyl-D-alanine -> Undecaprenyl-diphospho-N-acetylmuramoyl-L-alanyl-D-glutamyl-meso-2,6-diaminopimeloyl-D-alanyl-D-alanine + UMP  (cytosol)

57. UDP-N-acetylglucosamine-N-acetylmuramyl-(pentapeptide)pyrophosphoryl-undecaprenol N-acetylglucosamine transferase, EC 2.4.1.227
   UDP-N-acetyl-D-glucosamine + Undecaprenyl-diphospho-N-acetylmuramoyl-L-alanyl-D-glutamyl-meso-2,6-diaminopimeloyl-D-alanyl-D-alanine -> H+ + Undecaprenyl-diphospho-N-acetylmuramoyl-(N-acetylglucosamine)-L-ala-D-glu-meso-2,6-diaminopimeloyl-D-ala-D-ala + UDP  (cytosol)
   Genes: ACZ47Z_RS00375

58. Fatty-acid-CoA ligase (tetradecenoate transport via vectoral Co-A coupling)
   ATP [cytosol] + CoA [cytosol] + H+ [periplasm] + Tetradecenoate (n-C14:1) [periplasm] -> AMP [cytosol] + H+ [cytosol] + Diphosphate [cytosol] + Tetradecenoyl-CoA (n-C14:1CoA) [cytosol]

59. Fatty-acid-CoA thioesterase (tetradecenoate)
   H2O + Tetradecenoyl-CoA (n-C14:1CoA) -> CoA + H+ + Tetradecenoate (n-C14:1)  (cytosol)

60. Fatty-acid-CoA ligase (hexadecenoate transport via vectoral Co-A coupling)
   ATP [cytosol] + CoA [cytosol] + H+ [periplasm] + Hexadecenoate (n-C16:1) [periplasm] -> AMP [cytosol] + H+ [cytosol] + Hexadecenoyl-CoA (n-C16:1CoA) [cytosol] + Diphosphate [cytosol]

61. Fatty-acid-CoA thioesterase (hexadecenoate)
   H2O + Hexadecenoyl-CoA (n-C16:1CoA) -> CoA + H+ + Hexadecenoate (n-C16:1)  (cytosol)

62. Glucosamine-1-phosphate N-acetyltransferase, EC 2.3.1.157
   Acetyl-CoA + D-Glucosamine 1-phosphate -> N-Acetyl-D-glucosamine 1-phosphate + CoA + H+  (cytosol)
   Genes: ACZ47Z_RS09220

63. UDP-N-acetylglucosamine diphosphorylase, EC 2.7.7.23
   N-Acetyl-D-glucosamine 1-phosphate + H+ + UTP -> Diphosphate + UDP-N-acetyl-D-glucosamine  (cytosol)
   Genes: ACZ47Z_RS09220

64. UDP-N-acetylglucosamine 1-carboxyvinyltransferase, EC 2.5.1.7
   Phosphoenolpyruvate + UDP-N-acetyl-D-glucosamine -> Phosphate + UDP-N-acetyl-3-O-(1-carboxyvinyl)-D-glucosamine  (cytosol)
   Genes: murA

65. UDP-N-acetylenolpyruvoylglucosamine reductase, EC 1.3.1.98
   H+ + NADPH + UDP-N-acetyl-3-O-(1-carboxyvinyl)-D-glucosamine -> NADP+ + UDP-N-acetylmuramate  (cytosol)
   Genes: murB

66. UDP-N-acetylmuramoyl-L-alanine synthetase, EC 6.3.2.8
   L-Alanine + ATP + UDP-N-acetylmuramate -> ADP + H+ + Phosphate + UDP-N-acetylmuramoyl-L-alanine  (cytosol)
   Genes: murC

67. UDP-N-acetylmuramoyl-L-alanyl-D-glutamate synthetase, EC 6.3.2.9
   ATP + D-Glutamate + UDP-N-acetylmuramoyl-L-alanine -> ADP + H+ + Phosphate + UDP-N-acetylmuramoyl-L-alanyl-D-glutamate  (cytosol)
   Genes: WP_054752953.1

68. UDP-N-acetylmuramoyl-L-alanyl-D-glutamyl-meso-2,6-diaminopimelate synthetase, EC 6.3.2.13
   Meso-2,6-Diaminoheptanedioate + ATP + UDP-N-acetylmuramoyl-L-alanyl-D-glutamate -> ADP + H+ + Phosphate + UDP-N-acetylmuramoyl-L-alanyl-D-gamma-glutamyl-meso-2,6-diaminopimelate  (cytosol)

69. UTP-glucose-1-phosphate uridylyltransferase (irreversible), EC 2.7.7.9
   D-Glucose 1-phosphate + H+ + UTP -> Diphosphate + UDPglucose  (cytosol)

70. UDPglucose 6-dehydrogenase, EC 1.1.1.22
   H2O + 2 NAD+ + UDPglucose -> 3 H+ + 2 NADH + UDP-D-glucuronate  (cytosol)
   Genes: ACZ47Z_RS05390

71. Glutamine-fructose-6-phosphate transaminase, EC 2.6.1.16
   D-Fructose 6-phosphate + L-Glutamine -> D-Glucosamine 6-phosphate + L-Glutamate  (cytosol)
   Genes: glmS

72. Phosphoglucosamine mutase, EC 5.4.2.10
   D-Glucosamine 1-phosphate <-> D-Glucosamine 6-phosphate  (cytosol)

73. Myo-inositol 1-phosphatase, EC 3.1.3.25
   H2O + 1D-myo-Inositol 1-phosphate -> Myo-Inositol + Phosphate  (cytosol)
   Genes: WP_054751935.1

74. Undecaprenyl-diphosphatase
   H2O + Undecaprenyl diphosphate -> H+ + Phosphate + Undecaprenyl phosphate  (cytosol)
   Genes: WP_054751809.1 or ACZ47Z_RS01595

75. Undecaprenyl-diphosphatase (periplasm)
   H2O + Undecaprenyl diphosphate -> H+ + Phosphate + Undecaprenyl phosphate  (extracellular space)
   Genes: ACZ47Z_RS01595